Unified Creole Potato Metabolic Model (oquinterol/GEMs-Phureja-Creole): Phenylalanine metabolism
Organism: an organism or community that the file does not name
7 reactions and 49 genes.
The model file names no subsystems; reactions are grouped by the subsystem or pathway that their identifiers have in BiGG, VMH, KEGG or MetaCyc, so a group may be only a fragment of its pathway.

reaction | equation | compartment | EC | gene rule | PMID
rxn00493_c0: L-Phenylalanine:2-oxoglutarate aminotransferase | 2-Oxoglutarate + L-Phenylalanine ⇌ L-Glutamate + Phenylpyruvate | cytosol | 2.6.1.1, 2.6.1.5, 2.6.1.57 | g104932.t1 or g107517.t1 or SUR1 [g117323.t1] or SUR1 [g117324.t1] or SUR1 [g117325.t1] or SUR1 [g117326.t1] or SUR1 [g117327.t1] or g117437.t1 or SUR1 [g118467.t1] or SUR1 [g118468.t1] or SUR1 [g118469.t1] or SUR1 [g118470.t1] or SUR1 [g118471.t1] or g118573.t1 or ASP1 [g130719.t1] or ASP1 [g131766.t1] or g136847.t1 or TAT [g160433.t1] or g160611.t1 or g172231.t1 or HPA1 [g182592.t1] or HPA1 [g183190.t1] or TAT [g188457.t1] or TAT [g188738.t1] or g32146.t1 or HPA1 [g48991.t1] or ASP2 [g63792.t1] or g64152.t1 or ASP2 [g64813.t1] or g7169.t1 or g9449.t1 | -
rxn00493_d0: L-Phenylalanine:2-oxoglutarate aminotransferase | 2-Oxoglutarate + L-Phenylalanine ⇌ L-Glutamate + Phenylpyruvate | d0 | 2.6.1.1, 2.6.1.5, 2.6.1.57 | g104932.t1 or g107517.t1 or SUR1 [g117323.t1] or SUR1 [g117324.t1] or SUR1 [g117325.t1] or SUR1 [g117326.t1] or SUR1 [g117327.t1] or g117437.t1 or SUR1 [g118467.t1] or SUR1 [g118468.t1] or SUR1 [g118469.t1] or SUR1 [g118470.t1] or SUR1 [g118471.t1] or g118573.t1 or ASP1 [g130719.t1] or ASP1 [g131766.t1] or g136847.t1 or TAT [g160433.t1] or g160611.t1 or g172231.t1 or HPA1 [g182592.t1] or HPA1 [g183190.t1] or TAT [g188457.t1] or TAT [g188738.t1] or g32146.t1 or HPA1 [g48991.t1] or ASP2 [g63792.t1] or g64152.t1 or ASP2 [g64813.t1] or g7169.t1 or g9449.t1 | -
rxn00493_m0: L-Phenylalanine:2-oxoglutarate aminotransferase | 2-Oxoglutarate + L-Phenylalanine ⇌ L-Glutamate + Phenylpyruvate | m0 | 2.6.1.1, 2.6.1.5, 2.6.1.57 | g104932.t1 or g107517.t1 or SUR1 [g117323.t1] or SUR1 [g117324.t1] or SUR1 [g117325.t1] or SUR1 [g117326.t1] or SUR1 [g117327.t1] or g117437.t1 or SUR1 [g118467.t1] or SUR1 [g118468.t1] or SUR1 [g118469.t1] or SUR1 [g118470.t1] or SUR1 [g118471.t1] or g118573.t1 or ASP1 [g130719.t1] or ASP1 [g131766.t1] or g136847.t1 or TAT [g160433.t1] or g160611.t1 or g172231.t1 or HPA1 [g182592.t1] or HPA1 [g183190.t1] or TAT [g188457.t1] or TAT [g188738.t1] or g32146.t1 or HPA1 [g48991.t1] or ASP2 [g63792.t1] or g64152.t1 or ASP2 [g64813.t1] or g7169.t1 or g9449.t1 | -
rxn00493_x0: L-Phenylalanine:2-oxoglutarate aminotransferase | 2-Oxoglutarate + L-Phenylalanine ⇌ L-Glutamate + Phenylpyruvate | compartment x0 | 2.6.1.1, 2.6.1.5, 2.6.1.57 | g104932.t1 or g107517.t1 or SUR1 [g117323.t1] or SUR1 [g117324.t1] or SUR1 [g117325.t1] or SUR1 [g117326.t1] or SUR1 [g117327.t1] or g117437.t1 or SUR1 [g118467.t1] or SUR1 [g118468.t1] or SUR1 [g118469.t1] or SUR1 [g118470.t1] or SUR1 [g118471.t1] or g118573.t1 or ASP1 [g130719.t1] or ASP1 [g131766.t1] or g136847.t1 or TAT [g160433.t1] or g160611.t1 or g172231.t1 or HPA1 [g182592.t1] or HPA1 [g183190.t1] or TAT [g188457.t1] or TAT [g188738.t1] or g32146.t1 or HPA1 [g48991.t1] or ASP2 [g63792.t1] or g64152.t1 or ASP2 [g64813.t1] or g7169.t1 or g9449.t1 | -
rxn00495_c0: L-Phenylalanine ammonia-lyase | L-Phenylalanine ⇌ NH3 + (E)-Cinnamate | cytosol | 4.3.1.24, 4.3.1.25, 4.3.1.5 | g139383.t1 or g139384.t1 or g139386.t1 or g139387.t1 or g161000.t1 or g172684.t1 or g173569.t1 or g35240.t1 or g35247.t1 or g35249.t1 or g42446.t1 or g42452.t1 or g42458.t1 or g42463.t1 or PAL2 [g80731.t1] or PAL2 [g84404.t1] or PAL2 [g86954.t1] | -
rxn01612_c0: trans-Cinnamate,NADPH:oxygen oxidoreductase (2-hydroxylating) | NADPH + O2 + H+ + (E)-Cinnamate ⇌ H2O + NADP + trans-2-Hydroxycinnamate | cytosol | 1.14.13.14 | - | -
rxn01426_c0: S-Adenosyl-L-methionine:caffeoyl-CoA 3-O-methyltransferase | S-Adenosyl-L-methionine + Caffeoyl-CoA ⇌ S-Adenosyl-homocysteine + H+ + Feruloyl-CoA | cytosol | 2.1.1.104 | g158522.t1 or g170653.t1 or g192165.t1 or g24081.t1 or g33675.t1 or g33676.t1 or g33677.t1 or g33678.t1 or g33679.t1 or g34879.t1 or g34880.t1 or g34882.t1 or g65580.t1 or g65581.t1 or g67128.t1 or g67129.t1 or g73445.t1 or g76495.t1 | -